Transport [c, v] in Saccharomyces cerevisiae S288C
Subsystem of Model Exported from COBRA Toolbox (hongzhonglu/yeast_GEM_multi_omics_analysis), a genome-scale metabolic model of Saccharomyces cerevisiae S288C. It holds 38 reactions and 9 genes.

1. reduced glutathione via ABC system
   ATP + glutathione + H2O -> ADP + glutathione + H+ + phosphate  (cytoplasm)
   Genes: YCF1 [YDR135C]

2. glutathione transport
   glutathione (s_0750) <-> glutathione (s_0753)  (cytoplasm)
   Genes: YCF1 [YDR135C] or BPT1 [YLL015W]

3. glycogen vacuolar 'transport' via autophagy
   glycogen (s_0773) -> glycogen (s_0774)  (cytoplasm)

4. L-arganine transport
   H+ (s_0802) + L-arginine (s_0965) -> H+ (s_0794) + L-arginine (s_0968)  (cytoplasm)
   Genes: YPQ1 [YOL092W] or VBA2 [YBR293W]

5. L-histidine transport, vacuolar
   H+ (s_0802) + L-histidine (s_1006) -> H+ (s_0794) + L-histidine (s_1009)  (cytoplasm)
   Genes: YPQ1 [YOL092W] or VBA2 [YBR293W] or VBA3 [YCL069W] or VBA1 [YMR088C]

6. L-lysine transport
   H+ (s_0802) + L-lysine (s_1025) -> H+ (s_0794) + L-lysine (s_1028)  (cytoplasm)
   Genes: YPQ1 [YOL092W] or VBA2 [YBR293W] or VBA3 [YCL069W] or VBA1 [YMR088C]

7. H+ diffusion
   H+ (s_0794) <-> H+ (s_0802)  (cytoplasm)

8. trehalose vacuolar transport
   trehalose (s_1520) <-> trehalose (s_1522)  (cytoplasm)

9. water diffusion
   H2O (s_0803) <-> H2O (s_0810)  (cytoplasm)

10. L-alanyl-L-glutamate transport in via proton symport
   H+ (s_0794) + Ala-Glu (s_4038) <-> H+ (s_0802) + Ala-Glu (s_4039)  (cytoplasm)

11. Ala-Thr transport via proton symport
   H+ (s_0794) + Ala-Thr (s_4041) <-> H+ (s_0802) + Ala-Thr (s_4042)  (cytoplasm)
   Note: added after the Biolog update (PR #149); Ala-Thr_N Source

12. Gly-Met transport via proton symport
   H+ (s_0794) + Gly-Met (s_4086) <-> H+ (s_0802) + Gly-Met (s_4087)  (cytoplasm)

13. Gly-Gln transport via proton symport
   H+ (s_0794) + Gly-Gln (s_4057) <-> H+ (s_0802) + Gly-Gln (s_4058)  (cytoplasm)

14. Ala-Gln transport via proton symport
   H+ (s_0794) + Ala-Gln (s_4035) <-> H+ (s_0802) + Ala-Gln (s_4036)  (cytoplasm)

15. Ala-His transport via proton symport
   H+ (s_0794) + Ala-His (s_4051) <-> H+ (s_0802) + Ala-His (s_4052)  (cytoplasm)

16. ala-L-asp-L transport via proton symport
   H+ (s_0794) + Ala-Asp (s_4120) <-> H+ (s_0802) + Ala-Asp (s_4121)  (cytoplasm)

17. Gly-Glu transport via proton symport (cytosol to vacuole)
   H+ (s_0794) + Gly-Glu (s_4060) <-> H+ (s_0802) + Gly-Glu (s_4061)  (cytoplasm)
   Note: added after the Biolog update (PR #149); Gly-Glu_N Source

18. L-methionine transport, vacuoluar
   L-methionine (s_1029) <-> L-methionine (s_3758)  (cytoplasm)
   Note: added after the Biolog update (PR #149); L-methionine_N Source

19. L-threonine transport, vacuoluar
   L-threonine (s_1045) <-> L-threonine (s_4043)  (cytoplasm)
   Note: added after the Biolog update (PR #149); L-threonine_N Source

20. Met-Ala transport via proton symport (cytosol to vacuole)
   H+ (s_0794) + Met-Ala (s_4144) <-> H+ (s_0802) + Met-Ala (s_3757)  (cytoplasm)
   Note: added after the Biolog update (PR #149); Met-Ala_N Source

21. Ala-Leu transport via proton symport (cytosol to vacuole)
   H+ (s_0794) + Ala-Leu (s_4169) <-> H+ (s_0802) + Ala-Leu (s_3840)  (cytoplasm)
   Note: added after the Biolog update (PR #149); Ala-Leu_N Source

22. L-alanylglycine transport via proton antiport
   H+ (s_0794) + Ala-Gly (s_4171) <-> H+ (s_0802) + Ala-Gly (s_3838)  (cytoplasm)

23. Gly-Asn transport via proton symport
   H+ (s_0794) + Gly-Asn (s_4054) <-> H+ (s_0802) + Gly-Asn (s_4055)  (cytoplasm)
   Note: added after the Biolog update (PR #149); Gly-Asn_N Source

24. L-alanine transport in via proton symport
   H+ (s_0794) + L-alanine (s_0955) <-> H+ (s_0802) + L-alanine (s_3759)  (cytoplasm)

25. Glycine transport (vacuole)
   H+ (s_0794) + L-glycine (s_1003) <-> H+ (s_0802) + L-glycine (s_3839)  (cytoplasm)

26. ATP transport
   ATP (s_0434) + ADP (s_3883) <-> ADP (s_0394) + ATP (s_3881)  (cytoplasm)

27. D-mannose 6-phosphate transport
   D-mannose 6-phosphate (s_0574) <-> D-mannose 6-phosphate (s_3898)  (cytoplasm)

28. polyphosphate transport, v-c
   H+ (s_0802) + polyphosphate (s_4290) <-> H+ (s_0794) + polyphosphate (s_4018)  (cytoplasm)
   Note: Volatile esters and polyphosphate curation (PR #337)

29. L-asparagine transport
   H+ (s_0802) + L-asparagine (s_0969) -> H+ (s_0794) + L-asparagine (s_0972)  (cytoplasm)
   Genes: AVT1 [YJR001W]

30. L-aspartate transport
   H+ (s_0802) + L-asparagine (s_0972) -> H+ (s_0794) + L-asparagine (s_0969)  (cytoplasm)
   Genes: AVT3 [YKL146W] or AVT4 [YNL101W]

31. L-glutamine transport
   H+ (s_0802) + L-glutamine (s_0999) -> H+ (s_0794) + L-glutamine (s_1002)  (cytoplasm)
   Genes: AVT1 [YJR001W]

32. L-glutamine transport
   H+ (s_0802) + L-glutamine (s_1002) -> H+ (s_0794) + L-glutamine (s_0999)  (cytoplasm)
   Genes: AVT3 [YKL146W] or AVT4 [YNL101W]

33. L-isoleucine transport
   H+ (s_0802) + L-isoleucine (s_1016) -> H+ (s_0794) + L-isoleucine (s_1019)  (cytoplasm)
   Genes: AVT1 [YJR001W]

34. L-isoleucine transport
   H+ (s_0802) + L-isoleucine (s_1019) -> H+ (s_0794) + L-isoleucine (s_1016)  (cytoplasm)
   Genes: AVT3 [YKL146W] or AVT4 [YNL101W]

35. L-leucine transport, vacuoluar
   H+ (s_0802) + L-leucine (s_1021) -> H+ (s_0794) + L-leucine (s_1024)  (cytoplasm)
   Genes: AVT1 [YJR001W]

36. L-leucine transport, vacuoluar
   H+ (s_0802) + L-leucine (s_1024) -> H+ (s_0794) + L-leucine (s_1021)  (cytoplasm)
   Genes: AVT3 [YKL146W] or AVT4 [YNL101W]

37. L-tyrosine transport
   H+ (s_0802) + L-tyrosine (s_1051) -> H+ (s_0794) + L-tyrosine (s_1055)  (cytoplasm)
   Genes: VBA2 [YBR293W] or AVT1 [YJR001W]

38. L-tyrosine transport
   H+ (s_0802) + L-tyrosine (s_1055) -> H+ (s_0794) + L-tyrosine (s_1051)  (cytoplasm)
   Genes: AVT3 [YKL146W] or AVT4 [YNL101W]